Glutamate metabolism in Senegalimassilia anaerobia JC110 type strain JC110
Subsystem of EMBL GEMs Senegalimassilia anaerobia JC110 type strain JC110, a genome-scale metabolic model of Senegalimassilia anaerobia JC110 type strain JC110. It holds 4 reactions and 5 genes.
The model file names no subsystems; reactions are grouped by the subsystem or pathway that their identifiers have in BiGG, VMH, KEGG or MetaCyc, so a group may be only a fragment of its pathway.

reaction | equation | compartment | EC | gene rule | PMID
GLNS: Glutamine synthetase | ATP + L-Glutamate + Ammonium -> ADP + L-Glutamine + H+ + Phosphate | cytosol | 6.3.1.2 | SFHG_RS01505 or SFHG_RS03485 | -
GLUSy: Glutamate synthase (NADPH) | 2-Oxoglutarate + L-Glutamine + H+ + Nicotinamide adenine dinucleotide phosphate - reduced -> 2 L-Glutamate + Nicotinamide adenine dinucleotide phosphate | cytosol | 1.4.1.13 | SFHG_RS01800 and gltB | -
GLUDxi: Glutamate dehydrogenase  NAD | L-Glutamate + H2O + Nicotinamide adenine dinucleotide -> 2-Oxoglutarate + H+ + Nicotinamide adenine dinucleotide - reduced + Ammonium | cytosol | 1.4.1.4 | gdhA | -
GLUDy: Glutamate dehydrogenase (NADP) | L-Glutamate + H2O + Nicotinamide adenine dinucleotide phosphate <-> 2-Oxoglutarate + H+ + Nicotinamide adenine dinucleotide phosphate - reduced + Ammonium | cytosol | 1.4.1.4 | gdhA | -

Genes: SFHG_RS01505, SFHG_RS03485, gdhA, SFHG_RS01800, gltB